Pathway: Novobiocin biosynthesis - Bradyrhizobium japonicum USDA 6
KEGG pathway bju00401
Organism: Bradyrhizobium japonicum USDA 6 (Prokaryotes > Bacteria > Alphaproteobacteria > Bradyrhizobium)
The steps and any description are KEGG's general ones. This genome's genes are matched to them by orthology.
Only part of this genome's gene assignments is listed here.
Class: Metabolism > Biosynthesis of other secondary metabolites

Reactions
* L-Tyrosine <=> 3-(4-Hydroxyphenyl)pyruvate. L-Tyrosine + 2-Oxoglutarate <=> 3-(4-Hydroxyphenyl)pyruvate + L-Glutamate (R00734, EC 2.6.1.1). Catalysed by aspartate aminotransferase: BJ6T_18880, BJ6T_25950.
* Prephenate => 3-(4-Hydroxyphenyl)pyruvate. Prephenate + NAD+ <=> 3-(4-Hydroxyphenyl)pyruvate + CO2 + NADH + H+ (R01728, EC 1.3.1.12). Catalysed by cyclohexadieny/prephenate dehydrogenase: BJ6T_15000.
